Lactobacillus pentosus KCA1 (Tjmoutinho/Lactobacillus): Glycerolipid metabolism
Organism: Lactiplantibacillus pentosus KCA1
4 reactions and 11 genes.
The model file names no subsystems; reactions are grouped by the subsystem or pathway that their identifiers have in BiGG, VMH, KEGG or MetaCyc, so a group may be only a fragment of its pathway.

1. glycerol:NAD+ 2-oxidoreductase (rxn00762_c), EC 1.1.1.6
   NAD + Glycerol ⇌ NADH + H+ + Glycerone  (cytosol)
   Genes: 1136177_._4_._peg_._1597 or 1136177_._4_._peg_._1597

2. ATP:glycerol 3-phosphotransferase (rxn00615_c), EC 2.7.1.30
   ATP + Glycerol ⇌ ADP + H+ + Glycerol-3-phosphate  (cytosol)
   Genes: 1136177_._4_._peg_._2378 or 1136177_._4_._peg_._267 or 1136177_._4_._peg_._2698

3. Glycerol:NAD+ oxidoreductase (rxn00763_c), EC 1.1.1.-, 1.1.1.1, 1.1.1.21
   NAD + Glycerol ⇌ NADH + H+ + D-Glyceraldehyde  (cytosol)
   Genes: 1136177_._4_._peg_._1034 or 1136177_._4_._peg_._1196 or 1136177_._4_._peg_._1971 or 1136177_._4_._peg_._2467 or 1136177_._4_._peg_._2556 or 1136177_._4_._peg_._3064

4. propane-1,3-diol:NAD+ 1-oxidoreductase (rxn02235_c), EC 1.1.1.202
   NAD + 1,3-Propanediol ⇌ NADH + H+ + 3-Hydroxypropanal  (cytosol)
   Genes: 1136177_._4_._peg_._2465 or 1136177_._4_._peg_._2465

Genes: 1136177_._4_._peg_._1597, 1136177_._4_._peg_._2378, 1136177_._4_._peg_._267, 1136177_._4_._peg_._2698, 1136177_._4_._peg_._1034, 1136177_._4_._peg_._1196, 1136177_._4_._peg_._1971, 1136177_._4_._peg_._2467, 1136177_._4_._peg_._2556, 1136177_._4_._peg_._3064, 1136177_._4_._peg_._2465